UDP-N-acetylmuramoyl-pentapeptide biosynthesis III (meso-diaminopimelate containing) in an organism or community that the file does not name
Subsystem of SRR22360836_bin.1 (ParkinsonLab/Chicken_microbiome), a genome-scale metabolic model of an organism or community that the file does not name. It holds 8 reactions and 7 genes.

1. Phosphoenolpyruvate:UDP-N-acetyl-D-glucosamine 1-carboxyvinyl-transferase (rxn00461_c0), EC 2.5.1.7
   UDP-N-acetylglucosamine + Phosphoenolpyruvate -> Phosphate + UDP-N-acetylglucosamine enolpyruvate  (cytosol)
   Genes: k141_52005_7882_9129 or k141_82855_1533_292

2. UDP-N-acetylmuramate:NADP+ oxidoreductase (rxn02284_c0), EC 1.3.1.98, 1.1.1.158
   H+ + NADH + UDP-N-acetylglucosamine enolpyruvate -> NAD + UDP-MurNAc  (cytosol)
   Genes: k141_109975_4848_3964

3. UDP-N-acetylmuramate:L-alanine ligase (ADP-forming) (rxn02286_c0), EC 6.3.2.8
   ATP + L-Alanine + UDP-MurNAc -> Phosphate + H+ + ADP + UDP-N-acetylmuramoyl-L-alanine  (cytosol)
   Genes: k141_52671_3445_2078

4. UDP-N-acetylmuramate:NADP+ oxidoreductase (rxn02285_c0), EC 1.3.1.98, 1.1.1.158
   H+ + NADPH + UDP-N-acetylglucosamine enolpyruvate -> NADP + UDP-MurNAc  (cytosol)
   Genes: k141_109975_4848_3964

5. D-AlanineD-Alanine ligase (ADP-forming) (rxn00851_c0), EC 6.3.2.4
   ATP + 2 D-Alanine -> Phosphate + H+ + ADP + Ala-Ala  (cytosol)
   Genes: k141_105302_8602_7586

6. UDP-N-acetylmuramoyl-L-alanyl-D-glutamyl-L-lysine:alanyl-D-alanine ligase (ADP-forming) (rxn03140_c0), EC 6.3.2.10
   ATP + Ala-Ala + UDP-N-acetylmuramoyl-L-alanyl-D-glutamyl-L-lysine -> Phosphate + H+ + ADP + UDP-N-acetylmuramoyl-L-alanyl-D-glutamyl-L-lysyl-D-alanyl-D-alanine  (cytosol)

7. UDP-N-acetylmuramoyl-L-alanyl-D-glutamyl-meso-2,6-diaminoheptanedioate:D-alanyl-D-alanine ligase(ADP-forming) (rxn03164_c0), EC 6.3.2.10
   ATP + Ala-Ala + UDP-N-acetylmuramoyl-L-alanyl-D-gamma-glutamyl-meso-2-6-diaminopimelate -> Phosphate + H+ + ADP + UDP-N-acetylmuramoyl-L-alanyl-D-glutamyl-6-carboxy-L-lysyl-D-alanyl- D-alanine  (cytosol)

8. UDP-N-acetylmuramoyl-L-alanyl-D-glutamate:(L)-meso-2,6-diaminoheptanedioate gamma-ligase (ADP-forming) (rxn02011_c0), EC 6.3.2.13
   ATP + meso-2,6-Diaminopimelate + UDP-N-acetylmuramoyl-L-alanyl-D-glutamate -> Phosphate + H+ + ADP + UDP-N-acetylmuramoyl-L-alanyl-D-gamma-glutamyl-meso-2-6-diaminopimelate  (cytosol)
   Genes: k141_21334_6265_4796 or k141_40387_11208_12662